Cyanoamino acid metabolism in Hydrogenobacter thermophilus (strain DSM 6534 / IAM 12695 / TK-6)
Subsystem of Path2Models BMID000000141267, a genome-scale metabolic model of Hydrogenobacter thermophilus (strain DSM 6534 / IAM 12695 / TK-6). It holds 1 reaction and 2 genes.
The model assigns no subsystems; reactions are grouped by the KEGG pathway of their KEGG reaction, so a group may be only a fragment of its pathway. Arrows are two-way because the pipeline did not curate directions.

1. 5,10-Methylenetetrahydrofolate:glycine hydroxymethyltransferase (MNXR2619_i), EC 2.1.2.1
   (6R)-5,10-methylenetetrahydrofolate + H2O + glycine <=> L-serine + (6S)-5,6,7,8-tetrahydrofolate  (intracellular)
   Genes: HTH_1832 or HTH_0609

Genes: HTH_1832, HTH_0609